Path2Models BMID000000140491: Glycolysis / Gluconeogenesis
Organism: Streptococcus pneumoniae serotype 2 (strain D39 / NCTC 7466)
43 reactions and 56 genes.
The model assigns no subsystems; reactions are grouped by the KEGG pathway of their KEGG reaction, so a group may be only a fragment of its pathway. Arrows are two-way because the pipeline did not curate directions.

- D-fructofuranose 1,6-bisphosphate(4-) ⇌ D-glyceraldehyde 3-phosphate + glycerone phosphate in the intracellular. D-fructose-1,6-bisphosphate D-glyceraldehyde-3-phosphate-lyase (glycerone-phosphate-forming) (EC 4.1.2.13), encoded by SPD_0526 or MetaCyc_GIX6_526_MONOMER.
- H(+) + NADH(2-) + 3-phosphonato-D-glyceroyl phosphate(4-) ⇌ D-glyceraldehyde 3-phosphate + NAD(+) + phosphate in the intracellular. D-glyceraldehyde-3-phosphate:NAD+ oxidoreductase (phosphorylating) (EC 1.2.1.12, 1.2.1.13, 1.2.1.59), encoded by SPD_1823 or MetaCyc_GIX6_1823_MONOMER.
- glycerone phosphate ⇌ D-glyceraldehyde 3-phosphate in the intracellular. D-glyceraldehyde-3-phosphate aldose-ketose-isomerase (EC 5.3.1.1), encoded by SPD_1404 or MetaCyc_GIX6_1404_MONOMER.
- H2O + NADP(+) + D-glyceraldehyde 3-phosphate ⇌ 2 H(+) + 3-phospho-D-glycerate + NADPH in the intracellular. D-glyceraldehyde 3-phosphate:NADP+ oxidoreductase (EC 1.2.1.9), encoded by SPD_1004 or MetaCyc_GIX6_1823_MONOMER or MetaCyc_GIX6_1004_MONOMER.
- 3-phospho-D-glycerate ⇌ 2-phospho-D-glycerate in the intracellular. 2-Phospho-D-glycerate 2,3-phosphomutase (EC 5.4.2.1, 5.4.2.4), encoded by SPD_0222 or SPD_0870 or SPD_1468 or MetaCyc_GIX6_222_MONOMER or MetaCyc_GIX6_870_MONOMER or MetaCyc_GIX6_1468_MONOMER.
- H2O + phosphoenolpyruvate ⇌ 2-phospho-D-glycerate in the intracellular. 2-phospho-D-glycerate hydro-lyase (phosphoenolpyruvate-forming) (EC 4.2.1.11), encoded by SPD_1012 or MetaCyc_GIX6_1012_MONOMER.
- 3-phosphonato-D-glyceroyl phosphate(4-) + ADP ⇌ 3-phospho-D-glycerate + ATP in the intracellular. ATP:3-phospho-D-glycerate 1-phosphotransferase (EC 2.7.2.3), encoded by SPD_0445 or MetaCyc_GIX6_445_MONOMER.
- 2 H(+) + 3-phospho-D-glycerate + 2 reduced ferredoxin ⇌ 2 oxidized ferredoxin + H2O + D-glyceraldehyde 3-phosphate in the intracellular. D-glyceraldehyde-3-phosphate:ferredoxin oxidoreductase (EC 1.2.7.5, 1.2.7.6), encoded by SPD_1004.
- H(+) + 3-phosphonato-D-glyceroyl phosphate(4-) + NADPH ⇌ NADP(+) + D-glyceraldehyde 3-phosphate + phosphate in the intracellular. D-glyceraldehyde-3-phosphate:NADP+ oxidoreductase (phosphorylating) (EC 1.2.1.13, 1.2.1.59), encoded by SPD_1823 or MetaCyc_GIX6_1823_MONOMER.
- H(+) + NADPH + acetaldehyde ⇌ ethanol + NADP(+) in the intracellular. Ethanol:NADP+ oxidoreductase (EC 1.1.1.1, 1.1.1.184, 1.1.1.191, 1.1.1.2, 1.1.1.21, 1.1.1.215, 1.1.1.263, 1.1.1.265, 1.1.1.283, 1.1.1.71, 1.1.1.72, 1.1.1.79, 1.1.1.91), encoded by SPD_0265 or SPD_1636 or SPD_1834 or SPD_1865.
- H(+) + NADH(2-) + acetaldehyde ⇌ ethanol + NAD(+) in the intracellular. ethanol:NAD+ oxidoreductase (EC 1.1.1.1, 1.1.1.6, 1.1.1.71, 1.1.1.78), encoded by SPD_0265 or SPD_1636 or SPD_1834 or SPD_1865 or MetaCyc_GIX6_265_MONOMER or MetaCyc_GIX6_1834_MONOMER or MetaCyc_GIX6_1865_MONOMER or MetaCyc_GIX6_1985_MONOMER.
- 2 H(+) + 2 ferrocytochrome c + acetaldehyde ⇌ 2 ferricytochrome c + ethanol in the intracellular. ethanol:cytochrome c oxidoreductase (EC 1.1.2.8), encoded by SPD_0265 or SPD_1636 or SPD_1834 or SPD_1865.
- 2 H(+) + 2 a reduced cytochrome cL + acetaldehyde ⇌ ethanol + 2 Cytochrome cL in the intracellular. ethanol:cytochrome c oxidoreductase (EC 1.1.2.7), encoded by SPD_0265 or SPD_1636 or SPD_1834 or SPD_1865.
- H(+) + NADH(2-) + pyruvate ⇌ (S)-lactate + NAD(+) in the intracellular. (S)-Lactate:NAD+ oxidoreductase (EC 1.1.1.27), encoded by SPD_1078 or MetaCyc_GIX6_1078_MONOMER.
- H(+) + NADH(2-) + Enzyme N6-(lipoyl)lysine ⇌ dihydrolipoylprotein + NAD(+) in the intracellular. enzyme N6-(dihydrolipoyl)lysine:NAD+ oxidoreductase (EC 1.8.1.4), encoded by SPD_1025 or SPD_1026 or SPD_1027 or SPD_1028.
- dihydrolipoylprotein + acetyl-CoA(4-) ⇌ CoA + [Dihydrolipoyllysine-residue acetyltransferase] S-acetyldihydrolipoyllysine in the intracellular. acetyl-CoA:enzyme N6-(dihydrolipoyl)lysine S-acetyltransferase (EC 2.3.1.12), encoded by SPD_1026 or SPD_1025 or SPD_1027 or SPD_1028.
- H(+) + [Dihydrolipoyllysine-residue acetyltransferase] S-acetyldihydrolipoyllysine + Thiamine diphosphate ⇌ 2-Hydroxyethyl-ThPP + Enzyme N6-(lipoyl)lysine in the intracellular. R03270 (EC 1.2.4.1), encoded by SPD_1027 or SPD_1028 or SPD_1025 or SPD_1026.
- H(+) + H(+) + pyruvate + Thiamine diphosphate ⇌ CO(2) + 2-Hydroxyethyl-ThPP in the intracellular. pyruvate:thiamin diphosphate acetaldehydetransferase (decarboxylating) (EC 1.2.4.1, 2.2.1.6, 4.1.1.1), encoded by SPD_1027 or SPD_1028 or SPD_0404 or SPD_0405 or SPD_1025 or SPD_1026.
- H(+) + CO(2) + reduced ferredoxin + acetyl-CoA(4-) ⇌ CoA + oxidized ferredoxin + pyruvate in the intracellular. pyruvate:ferredoxin 2-oxidoreductase (CoA-acetylating) (EC 1.2.7.-, 1.2.7.1), encoded by SPD_0235 or SPD_0420 or SPD_1025 or SPD_1026 or SPD_1027 or SPD_1028.
- pyruvate + ATP ⇌ H(+) + ADP + phosphoenolpyruvate in the intracellular. ATP:pyruvate 2-O-phosphotransferase (EC 2.7.1.40), encoded by SPD_0790 or SPD_1757 or MetaCyc_GIX6_790_MONOMER.
- CO(2) + ADP + phosphoenolpyruvate ⇌ ATP + oxaloacetate in the intracellular. ATP:oxaloacetate carboxy-lyase (transphosphorylating;phosphoenolpyruvate-forming) (EC 4.1.1.49), encoded by SPD_0953.
- H(+) + oxaloacetate + GTP ⇌ CO(2) + GDP(2-) + phosphoenolpyruvate in the intracellular. GTP:oxaloacetate carboxy-lyase (adding GTP;phosphoenolpyruvate-forming) (EC 4.1.1.32), encoded by SPD_0953.
- H(+) + CO(2) + phosphoenolpyruvate + IDP ⇌ ITP(3-) + oxaloacetate in the intracellular. ITP:oxaloacetate carboxy-lyase (adding ITP; phosphoenolpyruvate-forming) (EC 4.1.1.32, 4.1.1.49), encoded by SPD_0953.
- H(+) + D-fructofuranose 1,6-bisphosphate(4-) + ADP ⇌ ATP + beta-D-fructofuranose 6-phosphate(2-) in the intracellular. ATP:D-fructose-6-phosphate 1-phosphotransferase (EC 2.7.1.11), encoded by SPD_0789 or MetaCyc_GIX6_789_MONOMER.
- beta-D-fructofuranose 6-phosphate(2-) ⇌ alpha-D-glucose 6-phosphate(2-) in the intracellular. alpha-D-Glucose 6-phosphate ketol-isomerase (EC 5.3.1.9), encoded by SPD_1897 or MetaCyc_GIX6_1897_MONOMER.
- 2 H(+) + alpha-D-glucose 6-phosphate(2-) + Protein histidine ⇌ D-glucopyranose + Protein N(pi)-phospho-L-histidine in the intracellular. Protein-N(pai)-phosphohistidine:sugar N(pai)-phosphotransferase (EC 2.7.1.69), encoded by SPD_0661 or SPD_1496.
- 2 H(+) + arbutin 6-phosphate + Protein histidine ⇌ hydroquinone O-beta-D-glucopyranoside + Protein N(pi)-phospho-L-histidine in the intracellular. Protein-N(pai)-phosphohistidine:sugar N(pai)-phosphotransferase (EC 2.7.1.69), encoded by SPD_0661.
- 2 H(+) + salicin-6-phosphate + Protein histidine ⇌ salicin + Protein N(pi)-phospho-L-histidine in the intracellular. Protein-N(pai)-phosphohistidine:sugar N(pai)-phosphotransferase (EC 2.7.1.69), encoded by SPD_0661.
- alpha-D-glucose 6-phosphate(2-) ⇌ alpha-D-glucose 1-phosphate(2-) in the intracellular. alpha-D-Glucose 1-phosphate 1,6-phosphomutase (EC 5.4.2.10, 5.4.2.2, 5.4.2.5, 5.4.2.6, 5.4.2.8), encoded by SPD_1326 or MetaCyc_GIX6_1326_MONOMER.
- alpha-D-glucose 6-phosphate(2-) ⇌ beta-D-glucose 6-phosphate(2-) in the intracellular. alpha-D-Glucose 6-phosphate ketol-isomerase (EC 5.1.3.15, 5.3.1.9), encoded by SPD_1897.
- beta-D-fructofuranose 6-phosphate(2-) ⇌ beta-D-glucose 6-phosphate(2-) in the intracellular. D-glucose-6-phosphate aldose-ketose-isomerase (EC 5.3.1.9), encoded by SPD_1897 or MetaCyc_GIX6_1897_MONOMER.
- H(+) + beta-D-glucose 6-phosphate(2-) + ADP ⇌ beta-D-glucose + ATP in the intracellular. ATP:beta-D-glucose 6-phosphotransferase (EC 2.7.1.1, 2.7.1.2), encoded by SPD_0580 or MetaCyc_GIX6_580_MONOMER.
- beta-D-glucose ⇌ alpha-D-glucose in the intracellular. D-glucose 1-epimerase (EC 5.1.3.3), encoded by SPD_0071.
- H(+) + alpha-D-glucose 6-phosphate(2-) + ADP ⇌ ATP + alpha-D-glucose in the intracellular. ATP:alpha-D-glucose 6-phosphotransferase (EC 2.7.1.1, 2.7.1.2), encoded by SPD_0580.
- H2O + alpha-D-glucose 6-phosphate(2-) ⇌ phosphate + alpha-D-glucose in the intracellular. alpha-D-Glucose 6-phosphate phosphohydrolase (EC 3.1.3.9), encoded by SPD_0580.
- an oligophosphate + alpha-D-glucose ⇌ an oligophosphate + alpha-D-glucose 6-phosphate(2-) in the intracellular. Polyphosphate:D-glucose 6-phosphotransferase (EC 2.7.1.63), encoded by SPD_0580.
- beta-D-glucose + an oligophosphate ⇌ an oligophosphate + beta-D-glucose 6-phosphate(2-) in the intracellular. Polyphosphate:D-glucose 6-phosphotransferase (EC 2.7.1.63), encoded by SPD_0580.
- H2O + arbutin 6-phosphate ⇌ hydroquinone + beta-D-glucose 6-phosphate(2-) in the intracellular. Arbutin 6-phosphate glucohydrolase (EC 3.2.1.86), encoded by SPD_0247 or SPD_0277 or SPD_0503 or MetaCyc_GIX6_277_MONOMER or MetaCyc_GIX6_503_MONOMER.
- H2O + salicin-6-phosphate ⇌ salicyl alcohol + beta-D-glucose 6-phosphate(2-) in the intracellular. Salicin 6-phosphate glucohydrolase (EC 3.2.1.86), encoded by SPD_0247 or SPD_0277 or SPD_0503 or MetaCyc_GIX6_277_MONOMER or MetaCyc_GIX6_503_MONOMER.
- H(+) + AMP + beta-D-glucose 6-phosphate(2-) ⇌ beta-D-glucose + ADP in the intracellular. ADP:D-glucose 6-phosphotransferase (EC 2.7.1.147), encoded by SPD_0580.
- H(+) + AMP + alpha-D-glucose 6-phosphate(2-) ⇌ ADP + alpha-D-glucose in the intracellular. ADP:D-glucose 6-phosphotransferase (EC 2.7.1.147), encoded by SPD_0580.
- H2O + D-fructofuranose 1,6-bisphosphate(4-) ⇌ beta-D-fructofuranose 6-phosphate(2-) + phosphate in the intracellular. D-Fructose-1,6-bisphosphate 1-phosphohydrolase (EC 3.1.3.11), encoded by SPD_0789.
- H(+) + AMP + D-fructofuranose 1,6-bisphosphate(4-) ⇌ ADP + beta-D-fructofuranose 6-phosphate(2-) in the intracellular. ADP:D-fructose-6-phosphate 1-phosphotransferase (EC 2.7.1.146), encoded by SPD_0789.